Path2Models BMID000000141662: Glycosphingolipid biosynthesis - ganglio series
Organism: Lactococcus lactis subsp. lactis (strain KF147)
2 reactions and 1 gene.
The model assigns no subsystems; reactions are grouped by the KEGG pathway of their KEGG reaction, so a group may be only a fragment of its pathway. Arrows are two-way because the pipeline did not curate directions.

- H(+) + UDP + beta-D-GalNAc-(1->4)-[alpha-Neu5Ac-(2->3)]-beta-D-Gal-(1->4)-beta-D-Glc-(1<->1')-Cer ⇌ UDP-N-acetyl-alpha-D-galactosamine + alpha-N-acetylneuraminyl-(2->3)-alpha-D-galactosyl-(1->4)-beta-D-glucosyl-(1<->1)-ceramide in the intracellular. (N-Acetylneuraminyl)-galactosylglucosylceramide N-acetylgalactosaminyltransferase (EC 2.4.1.165, 2.4.1.92), encoded by LLKF_1607.
- H2O + beta-D-GalNAc-(1->4)-[alpha-Neu5Ac-(2->3)]-beta-D-Gal-(1->4)-beta-D-Glc-(1<->1')-Cer ⇌ N-acetyl-D-galactosamine + alpha-N-acetylneuraminyl-(2->3)-alpha-D-galactosyl-(1->4)-beta-D-glucosyl-(1<->1)-ceramide in the intracellular. N-Acetyl-D-galactosaminyl-(N-acetylneuraminyl)-D-galactosyl-D- glucosylceramide N-acetylhexosaminohydrolase (EC 3.2.1.52), encoded by LLKF_1607.